PlantCoreMetabolism v1.3.0 (cropsinsilico/tissue-specific-FBA-models): GDP-mannosebiosynthesisII
Organism: an organism or community that the file does not name
4 reactions and 21 genes.

- 0.65 GTP + H+ + MANNOSE-1P + 0.35 aGTP → 0.35 aPPI + 0.65 PPi + GDP-MANNOSE in the cytoplasm. 2.7.7.13-RXN:Mannose-1-phosphate guanylyltransferase, encoded by Glyma.11G223700 or Glyma.18G034400 or Glyma.19G050100 or Glyma.06G186400 or Glyma.04G178400 or Glyma.14G065900 or Glyma.02G250800 or Glyma.11G223500 or Glyma.19G072300.
- GLC-6-P ⇌ FRUCTOSE-6P in the cytoplasm. PGLUCISOM-RXN:Glucose-6-phosphate isomerase (EC 5.3.1.9), encoded by Glyma.06G094300 or Glyma.19G017200 or Glyma.06G093100 or Glyma.14G180500 or Glyma.06G094300 or Glyma.04G092400 or Glyma.06G032500 or Glyma.14G180500 or Glyma.04G092400 or Glyma.06G093100 or Glyma.02G212600 or Glyma.02G212600 or Glyma.04G032600.
- FRUCTOSE-6P ⇌ MANNOSE-6P in the cytoplasm. MANNPISOM-RXN:Mannose-6-phosphate isomerase (EC 5.3.1.8), encoded by Glyma.18G296300 or Glyma.08G365900 or Glyma.19G049300 or Glyma.13G045700.
- GLC-6-P ⇌ FRUCTOSE-6P in the plastid. PGLUCISOM-RXN:Glucose-6-phosphate isomerase (EC 5.3.1.9), encoded by Glyma.06G094300 or Glyma.19G017200 or Glyma.06G093100 or Glyma.14G180500 or Glyma.06G094300 or Glyma.04G092400 or Glyma.06G032500 or Glyma.14G180500 or Glyma.04G092400 or Glyma.06G093100 or Glyma.02G212600 or Glyma.02G212600 or Glyma.04G032600.